Pyrimidine synthesis in an organism or community that the file does not name
Subsystem of Tepidimicrobiaceae_MAG_03_testmultiplegenomes (TheMEMOLab/SalmonMicrobialGenomeAtlas_SMGA), a genome-scale metabolic model of an organism or community that the file does not name. It holds 17 reactions and 4 genes.

1. Carbamoyl-Phosphate Synthase (Glutamine-Hydrolysing) (CBPS), EC 6.3.5.5
   2 ATP + L-glutamine + H2O + Bicarbonate -> 2 ADP + Carbamoyl phosphate + L-glutamate + 2 H+ + phosphate  (cytosol)
   Genes: Tepidimicrobiaceae_MAG_03__testmultiplegenomes.RAST.CDS.508

2. CTP Synthase (Glutamine) (CTPS2), EC 6.3.4.2
   ATP + L-glutamine + H2O + UTP -> ADP + CTP + L-glutamate + 2 H+ + phosphate  (cytosol)
   Genes: Tepidimicrobiaceae_MAG_03__testmultiplegenomes.RAST.CDS.508

3. Uridine Kinase (ATP:Uridine) (URIK1), EC 2.7.1.213, 2.7.1.48
   ATP + Uridine -> ADP + H+ + UMP  (cytosol)
   Genes: Tepidimicrobiaceae_MAG_03__testmultiplegenomes.RAST.CDS.474

4. cytidine kinase (dCTP:Cytidine) (URIK10)
   Cytidine + dCTP -> CMP + dCDP + H+  (cytosol)
   Genes: Tepidimicrobiaceae_MAG_03__testmultiplegenomes.RAST.CDS.348 or Tepidimicrobiaceae_MAG_03__testmultiplegenomes.RAST.CDS.474

5. cytidine kinase (dUTP:Cytidine) (URIK11)
   Cytidine + dUTP -> CMP + dUDP + H+  (cytosol)
   Genes: Tepidimicrobiaceae_MAG_03__testmultiplegenomes.RAST.CDS.348 or Tepidimicrobiaceae_MAG_03__testmultiplegenomes.RAST.CDS.474

6. cytidine kinase (dATP:Cytidine) (URIK12)
   Cytidine + dATP -> CMP + dADP + H+  (cytosol)
   Genes: Tepidimicrobiaceae_MAG_03__testmultiplegenomes.RAST.CDS.348 or Tepidimicrobiaceae_MAG_03__testmultiplegenomes.RAST.CDS.474

7. cytidine kinase (dGTP:Cytidine) (URIK13)
   Cytidine + dGTP -> CMP + dGDP + H+  (cytosol)
   Genes: Tepidimicrobiaceae_MAG_03__testmultiplegenomes.RAST.CDS.348 or Tepidimicrobiaceae_MAG_03__testmultiplegenomes.RAST.CDS.474

8. cytidine kinase (dTTP:Cytidine) (URIK14)
   Cytidine + dTTP -> CMP + dTDP + H+  (cytosol)
   Genes: Tepidimicrobiaceae_MAG_03__testmultiplegenomes.RAST.CDS.348 or Tepidimicrobiaceae_MAG_03__testmultiplegenomes.RAST.CDS.474

9. uridine kinase (GTP:Uridine) (URIK2), EC 2.7.1.48
   GTP + Uridine -> GDP + H+ + UMP  (cytosol)
   Genes: Tepidimicrobiaceae_MAG_03__testmultiplegenomes.RAST.CDS.474

10. uridine kinase (ITP:Uridine) (URIK3), EC 2.7.1.48
   ITP(3-) + Uridine -> H+ + IDP(3-) + UMP  (cytosol)
   Genes: Tepidimicrobiaceae_MAG_03__testmultiplegenomes.RAST.CDS.474

11. uridine kinase (UTP:Uridine) (URIK4)
   Uridine + UTP -> H+ + UDP + UMP  (cytosol)
   Genes: Tepidimicrobiaceae_MAG_03__testmultiplegenomes.RAST.CDS.348 or Tepidimicrobiaceae_MAG_03__testmultiplegenomes.RAST.CDS.474

12. uridine kinase (dCTP:Uridine) (URIK5)
   dCTP + Uridine -> dCDP + H+ + UMP  (cytosol)
   Genes: Tepidimicrobiaceae_MAG_03__testmultiplegenomes.RAST.CDS.348 or Tepidimicrobiaceae_MAG_03__testmultiplegenomes.RAST.CDS.474

13. uridine kinase (dUTP:Uridine) (URIK6)
   dUTP + Uridine -> dUDP + H+ + UMP  (cytosol)
   Genes: Tepidimicrobiaceae_MAG_03__testmultiplegenomes.RAST.CDS.348 or Tepidimicrobiaceae_MAG_03__testmultiplegenomes.RAST.CDS.474

14. uridine kinase (dATP:Uridine) (URIK7)
   dATP + Uridine -> dADP + H+ + UMP  (cytosol)
   Genes: Tepidimicrobiaceae_MAG_03__testmultiplegenomes.RAST.CDS.348 or Tepidimicrobiaceae_MAG_03__testmultiplegenomes.RAST.CDS.474

15. uridine kinase (dGTP:Uridine) (URIK8)
   dGTP + Uridine -> dGDP + H+ + UMP  (cytosol)
   Genes: Tepidimicrobiaceae_MAG_03__testmultiplegenomes.RAST.CDS.348 or Tepidimicrobiaceae_MAG_03__testmultiplegenomes.RAST.CDS.474

16. uridine kinase (dTTP:Uridine) (URIK9)
   dTTP + Uridine -> dTDP + H+ + UMP  (cytosol)
   Genes: Tepidimicrobiaceae_MAG_03__testmultiplegenomes.RAST.CDS.348 or Tepidimicrobiaceae_MAG_03__testmultiplegenomes.RAST.CDS.474

17. yUMP synthetase (YUMPS)
   alpha-D-Ribose 5-phosphate + uracil <-> H2O + Pseudouridine 5-phosphate  (cytosol)
   Genes: Tepidimicrobiaceae_MAG_03__testmultiplegenomes.RAST.CDS.185